Organism: Homo sapiens
Category: Metabolic

## Summary
A triglyceride (TG, triacylglycerol, TAG, or triacylglyceride) is an ester derived from glycerol and three fatty acids. Triglycerides are the main constituents of body fat in humans and other animals, as well as vegetable fat. They are also present in the blood to enable the bidirectional transference of adipose fat and blood glucose from the liver, and are a major component of human skin oils. (Wikipedia) De novo biosynthesis of triglycerides is also known as the phosphatidic acid pathway, and it is mainly associated with the liver and adipose tissue. All membrane-localized enzymes are coloured dark green in the image. First, dihydroxyacetone phosphate (or glycerone phosphate) from glycolysis is used by the cytosolic enzyme glycerol-3-phosphate dehydrogenase [NAD(+)] to synthesize sn-glycerol 3-phosphate. Second, the mitochondrial outer membrane enzyme glycerol-3-phosphate acyltransferase esterifies an acyl-group to the sn-1 position of sn-glycerol 3-phosphate to form 1-acyl-sn-glycerol 3-phosphate (lysophosphatidic acid or LPA). The next three steps are localized to the endoplasmic reticulum membrane. The enzyme 1-acyl-sn-glycerol-3-phosphate acyltransferase converts LPA into phosphatidic acid (1,2-diacyl-sn-glycerol 3-phosphate) by esterifying an acyl-group to the sn-2 position of the glycerol backbone. Next, magnesium-dependent phosphatidate phosphatase catalyzes the conversion of phosphatidic acid into diacylglycerol. Last, the enzyme diacylglycerol O-acyltransferase synthesizes triacylglycerol from diacylglycerol and a fatty acyl-CoA.

## Reactions
1. NADH + Dihydroxyacetone phosphate + Hydrogen Ion => NAD + Glycerol 3-phosphate; enzyme: Glycerol-3-phosphate dehydrogenase [NAD(+)], cytoplasmic (GPD1)
2. Gondoyl-CoA + Glycerol 3-phosphate => Coenzyme A + LPA(20:1(11Z)/0:0); enzyme: Glycerol-3-phosphate acyltransferase 1, mitochondrial (GPAM)
3. Clupanodonoyl-CoA + LPA(20:1(11Z)/0:0) => Coenzyme A + PA(20:1(11Z)/22:5(7Z,10Z,13Z,16Z,19Z)); enzyme: 1-acyl-sn-glycerol-3-phosphate acyltransferase alpha (AGPAT1)
4. Water + PA(20:1(11Z)/22:5(7Z,10Z,13Z,16Z,19Z)) => DG(20:1(11Z)/22:5(7Z,10Z,13Z,16Z,19Z)/0:0) + Phosphate; enzyme: Phosphatidate phosphatase LPIN1 (LPIN1)
5. DG(20:1(11Z)/22:5(7Z,10Z,13Z,16Z,19Z)/0:0) + gamma-Linolenoyl-CoA => Coenzyme A + TG(20:1(11Z)/22:5(7Z,10Z,13Z,16Z,19Z)/18:3(6Z,9Z,12Z)); enzyme: Diacylglycerol O-acyltransferase 1 (DGAT1)

## Linked pathways
Glycolysis via Dihydroxyacetone phosphate

## Proteins
Glycerol-3-phosphate acyltransferase 1, mitochondrial (GPAM, Q9HCL2); Glycerol-3-phosphate dehydrogenase [NAD(+)], cytoplasmic (GPD1, P21695); 1-acyl-sn-glycerol-3-phosphate acyltransferase alpha (AGPAT1, Q99943); Diacylglycerol O-acyltransferase 1 (DGAT1, O75907); Phosphatidate phosphatase LPIN1 (LPIN1, Q14693)

## Metabolites
Clupanodonoyl-CoA; Coenzyme A; DG(20:1(11Z)/22:5(7Z,10Z,13Z,16Z,19Z)/0:0); Dihydroxyacetone phosphate; Glycerol 3-phosphate; Gondoyl-CoA; Hydrogen Ion; LPA(20:1(11Z)/0:0); NAD; NADH; PA(20:1(11Z)/22:5(7Z,10Z,13Z,16Z,19Z)); Phosphate; TG(20:1(11Z)/22:5(7Z,10Z,13Z,16Z,19Z)/18:3(6Z,9Z,12Z)); Water; gamma-Linolenoyl-CoA

## References
PMID 18238778, PMID 21873652, PMID 16214399, PMID 8944226, PMID 24549054, PMID 7772607, PMID 14702039, PMID 17974005

Pathway: De Novo Triacylglycerol Biosynthesis TG(20:1(11Z)/22:5(7Z,10Z,13Z,16Z,19Z)/18:3(6Z,9Z,12Z)) (SMP0022967, PW023842)